# Riboflavin metabolism - Streptococcus intermedius C270
KEGG pathway siu00740
Organism: Streptococcus intermedius C270 (Prokaryotes > Bacteria > Bacilli > Streptococcus)
Projected from a reference pathway through KEGG orthologs, so not all of it need apply to this organism.
Class: Metabolism > Metabolism of cofactors and vitamins

[Reactions]
  5-Amino-6-(5'-phospho-D-ribitylamino)uracil => 5-Amino-6-(1-D-ribitylamino)uracil. 5-Amino-6-(5'-phospho-D-ribitylamino)uracil + H2O <=> 5-Amino-6-(1-D-ribitylamino)uracil + Orthophosphate (R07280, EC 3.1.3.104). Catalysed by 5-amino-6-(5-phospho-D-ribitylamino)uracil phosphatase: SII_1410.
  Riboflavin => FMN. ATP + Riboflavin <=> ADP + FMN (R00549, EC 2.7.1.26). Catalysed by riboflavin kinase / FMN adenylyltransferase: ribF (SII_0531).
  FMN => FAD. ATP + FMN <=> Diphosphate + FAD (R00161, EC 2.7.7.2). Catalysed by riboflavin kinase / FMN adenylyltransferase: ribF.
  Dimethylallyl diphosphate => Dimethylallyl phosphate. Dimethylallyl diphosphate + H2O <=> Dimethylallyl phosphate + Orthophosphate (R12896, EC 3.6.1.-). Catalysed by ADP-ribose diphosphatase: SII_1199.
